Lipid phosphate phosphatase-related protein type 4 (gene LPPR4, UniProt Q7Z2D5, HMDBP07319, locus 1p21.2); also called Brain-specific phosphatidic acid phosphatase-like protein 1, PRG-1, Plasticity-related gene 1 protein (part 6 of 11)

Organism: Homo sapiens

Associated metabolites
PA(20:4(5Z,8Z,11Z,14Z)-OH(20)/18:2(9Z,11Z)); PA(20:4(5Z,8Z,11Z,14Z)-OH(20)/18:2(9Z,12Z)); PA(20:4(5Z,8Z,11Z,14Z)-OH(20)/18:3(6Z,9Z,12Z)); PA(20:4(5Z,8Z,11Z,14Z)-OH(20)/18:3(9Z,12Z,15Z)); PA(20:4(5Z,8Z,11Z,14Z)-OH(20)/18:4(6Z,9Z,12Z,15Z)); PA(20:4(5Z,8Z,11Z,14Z)-OH(20)/19:0); PA(20:4(5Z,8Z,11Z,14Z)-OH(20)/19:2(10Z,13Z)); PA(20:4(5Z,8Z,11Z,14Z)-OH(20)/20:0); PA(20:4(5Z,8Z,11Z,14Z)-OH(20)/20:1(11Z)); PA(20:4(5Z,8Z,11Z,14Z)-OH(20)/20:2(11Z,14Z)); PA(20:4(5Z,8Z,11Z,14Z)-OH(20)/20:3(5Z,8Z,11Z)); PA(20:4(5Z,8Z,11Z,14Z)-OH(20)/20:3(8Z,11Z,14Z)); PA(20:4(5Z,8Z,11Z,14Z)-OH(20)/20:4(5Z,8Z,11Z,14Z)); PA(20:4(5Z,8Z,11Z,14Z)-OH(20)/20:4(8Z,11Z,14Z,17Z)); PA(20:4(5Z,8Z,11Z,14Z)-OH(20)/20:5(5Z,8Z,11Z,14Z,17Z)); PA(20:4(5Z,8Z,11Z,14Z)-OH(20)/21:0); PA(20:4(5Z,8Z,11Z,14Z)-OH(20)/22:0); PA(20:4(5Z,8Z,11Z,14Z)-OH(20)/22:1(13Z)); PA(20:4(5Z,8Z,11Z,14Z)-OH(20)/22:2(13Z,16Z)); PA(20:4(5Z,8Z,11Z,14Z)-OH(20)/22:4(7Z,10Z,13Z,16Z)); PA(20:4(5Z,8Z,11Z,14Z)-OH(20)/22:5(4Z,7Z,10Z,13Z,16Z)); PA(20:4(5Z,8Z,11Z,14Z)-OH(20)/22:5(7Z,10Z,13Z,16Z,19Z)); PA(20:4(5Z,8Z,11Z,14Z)-OH(20)/22:6(4Z,7Z,10Z,13Z,16Z,19Z)); PA(20:4(5Z,8Z,11Z,14Z)-OH(20)/24:0); PA(20:4(5Z,8Z,11Z,14Z)-OH(20)/24:1(15Z)); PA(20:4(5Z,8Z,11Z,14Z)-OH(20)/2:0); PA(20:4(5Z,8Z,11Z,14Z)-OH(20)/8:0); PA(20:4(5Z,8Z,11Z,14Z)-OH(20)/a-13:0); PA(20:4(5Z,8Z,11Z,14Z)-OH(20)/a-15:0); PA(20:4(5Z,8Z,11Z,14Z)-OH(20)/a-17:0); PA(20:4(5Z,8Z,11Z,14Z)-OH(20)/a-21:0); PA(20:4(5Z,8Z,11Z,14Z)-OH(20)/a-25:0); PA(20:4(5Z,8Z,11Z,14Z)-OH(20)/i-12:0); PA(20:4(5Z,8Z,11Z,14Z)-OH(20)/i-13:0); PA(20:4(5Z,8Z,11Z,14Z)-OH(20)/i-14:0); PA(20:4(5Z,8Z,11Z,14Z)-OH(20)/i-15:0); PA(20:4(5Z,8Z,11Z,14Z)-OH(20)/i-16:0); PA(20:4(5Z,8Z,11Z,14Z)-OH(20)/i-17:0); PA(20:4(5Z,8Z,11Z,14Z)-OH(20)/i-18:0); PA(20:4(5Z,8Z,11Z,14Z)-OH(20)/i-19:0); PA(20:4(5Z,8Z,11Z,14Z)-OH(20)/i-20:0); PA(20:4(5Z,8Z,11Z,14Z)-OH(20)/i-21:0); PA(20:4(5Z,8Z,11Z,14Z)-OH(20)/i-22:0); PA(20:4(5Z,8Z,11Z,14Z)-OH(20)/i-24:0); PA(20:4(5Z,8Z,11Z,14Z)-OH(20)/P-16:0); PA(20:4(5Z,8Z,11Z,14Z)/14:0); PA(20:4(5Z,8Z,11Z,14Z)/14:1(9Z)); PA(20:4(5Z,8Z,11Z,14Z)/15:0); PA(20:4(5Z,8Z,11Z,14Z)/16:0); PA(20:4(5Z,8Z,11Z,14Z)/16:1(9Z)); PA(20:4(5Z,8Z,11Z,14Z)/18:0); PA(20:4(5Z,8Z,11Z,14Z)/18:1(11Z)); PA(20:4(5Z,8Z,11Z,14Z)/18:1(12Z)-2OH(9,10)); PA(20:4(5Z,8Z,11Z,14Z)/18:1(12Z)-O(9S,10R)); PA(20:4(5Z,8Z,11Z,14Z)/18:1(9Z)); PA(20:4(5Z,8Z,11Z,14Z)/18:1(9Z)-O(12,13)); PA(20:4(5Z,8Z,11Z,14Z)/18:2(10E,12Z)+=O(9)); PA(20:4(5Z,8Z,11Z,14Z)/18:2(9Z,11E)+=O(13)); PA(20:4(5Z,8Z,11Z,14Z)/18:2(9Z,12Z)); PA(20:4(5Z,8Z,11Z,14Z)/18:3(10,12,15)-OH(9)); PA(20:4(5Z,8Z,11Z,14Z)/18:3(6Z,9Z,12Z)); PA(20:4(5Z,8Z,11Z,14Z)/18:3(9,11,15)-OH(13)); PA(20:4(5Z,8Z,11Z,14Z)/18:3(9Z,12Z,15Z)); PA(20:4(5Z,8Z,11Z,14Z)/18:4(6Z,9Z,12Z,15Z)); PA(20:4(5Z,8Z,11Z,14Z)/20:0); PA(20:4(5Z,8Z,11Z,14Z)/20:1(11Z)); PA(20:4(5Z,8Z,11Z,14Z)/20:2(11Z,14Z)); PA(20:4(5Z,8Z,11Z,14Z)/20:3(5Z,11Z,14Z)-O(8,9)); PA(20:4(5Z,8Z,11Z,14Z)/20:3(5Z,8Z,11Z)); PA(20:4(5Z,8Z,11Z,14Z)/20:3(5Z,8Z,11Z)-O(14R,15S)); PA(20:4(5Z,8Z,11Z,14Z)/20:3(5Z,8Z,14Z)-O(11S,12R)); PA(20:4(5Z,8Z,11Z,14Z)/20:3(6,8,11)-OH(5)); PA(20:4(5Z,8Z,11Z,14Z)/20:3(8Z,11Z,14Z)); PA(20:4(5Z,8Z,11Z,14Z)/20:3(8Z,11Z,14Z)-2OH(5,6)); PA(20:4(5Z,8Z,11Z,14Z)/20:3(8Z,11Z,14Z)-O(5,6)); PA(20:4(5Z,8Z,11Z,14Z)/20:4(5E,8Z,12Z,14Z)-OH(11R)); PA(20:4(5Z,8Z,11Z,14Z)/20:4(5Z,7E,11Z,14Z)-OH(9)); PA(20:4(5Z,8Z,11Z,14Z)/20:4(5Z,8Z,10E,14Z)-OH(12S)); PA(20:4(5Z,8Z,11Z,14Z)/20:4(5Z,8Z,11Z,13E)+=O(15)); PA(20:4(5Z,8Z,11Z,14Z)/20:4(5Z,8Z,11Z,13E)-OH(15S)); PA(20:4(5Z,8Z,11Z,14Z)/20:4(5Z,8Z,11Z,14Z)); PA(20:4(5Z,8Z,11Z,14Z)/20:4(5Z,8Z,11Z,14Z)-OH(16R)); PA(20:4(5Z,8Z,11Z,14Z)/20:4(5Z,8Z,11Z,14Z)-OH(17)); PA(20:4(5Z,8Z,11Z,14Z)/20:4(5Z,8Z,11Z,14Z)-OH(18R)); PA(20:4(5Z,8Z,11Z,14Z)/20:4(5Z,8Z,11Z,14Z)-OH(19S)); PA(20:4(5Z,8Z,11Z,14Z)/20:4(5Z,8Z,11Z,14Z)-OH(20)); PA(20:4(5Z,8Z,11Z,14Z)/20:4(6E,8Z,11Z,13E)-2OH(5S,15S)); PA(20:4(5Z,8Z,11Z,14Z)/20:4(6E,8Z,11Z,14Z)+=O(5)); PA(20:4(5Z,8Z,11Z,14Z)/20:4(6E,8Z,11Z,14Z)-OH(5S)); PA(20:4(5Z,8Z,11Z,14Z)/20:4(6Z,8E,10E,14Z)-2OH(5S,12R)); PA(20:4(5Z,8Z,11Z,14Z)/20:4(7E,9E,11Z,13E)-3OH(5S,6R,15S)); PA(20:4(5Z,8Z,11Z,14Z)/20:4(8Z,11Z,14Z,17Z)); PA(20:4(5Z,8Z,11Z,14Z)/20:4(8Z,11Z,14Z,17Z)-2OH(5S,6R)); PA(20:4(5Z,8Z,11Z,14Z)/20:5(5Z,8Z,10E,14Z,17Z)-OH(12)); PA(20:4(5Z,8Z,11Z,14Z)/20:5(5Z,8Z,11Z,14Z,16E)-OH(18)); PA(20:4(5Z,8Z,11Z,14Z)/20:5(5Z,8Z,11Z,14Z,16E)-OH(18R)); PA(20:4(5Z,8Z,11Z,14Z)/20:5(5Z,8Z,11Z,14Z,17Z)); PA(20:4(5Z,8Z,11Z,14Z)/20:5(6E,8Z,11Z,14Z,17Z)-OH(5)); PA(20:4(5Z,8Z,11Z,14Z)/20:5(7Z,9Z,11E,13E,17Z)-3OH(5,6,15)); PA(20:4(5Z,8Z,11Z,14Z)/22:0); PA(20:4(5Z,8Z,11Z,14Z)/22:1(13Z)); PA(20:4(5Z,8Z,11Z,14Z)/22:2(13Z,16Z)); PA(20:4(5Z,8Z,11Z,14Z)/22:4(7Z,10Z,13Z,16Z)); PA(20:4(5Z,8Z,11Z,14Z)/22:5(4Z,7Z,10Z,13Z,16Z)); PA(20:4(5Z,8Z,11Z,14Z)/22:5(4Z,7Z,10Z,13Z,19Z)-O(16,17)); PA(20:4(5Z,8Z,11Z,14Z)/22:5(7Z,10Z,13Z,16Z,19Z)); PA(20:4(5Z,8Z,11Z,14Z)/22:6(4Z,7Z,10Z,12E,16Z,19Z)-OH(14)); PA(20:4(5Z,8Z,11Z,14Z)/22:6(4Z,7Z,10Z,13E,15E,19Z)-OH(17)); PA(20:4(5Z,8Z,11Z,14Z)/22:6(4Z,7Z,10Z,13Z,16Z,19Z)); PA(20:4(5Z,8Z,11Z,14Z)/22:6(4Z,7Z,11E,13Z,15E,19Z)-2OH(10S,17)); PA(20:4(5Z,8Z,11Z,14Z)/22:6(4Z,8Z,10Z,13Z,16Z,19Z)-OH(7)); PA(20:4(5Z,8Z,11Z,14Z)/22:6(5Z,7Z,10Z,13Z,16Z,19Z)-OH(4)); PA(20:4(5Z,8Z,11Z,14Z)/22:6(5Z,8E,10Z,13Z,15E,19Z)-2OH(7S, 17S)); PA(20:4(5Z,8Z,11Z,14Z)/24:0); PA(20:4(5Z,8Z,11Z,14Z)/24:1(15Z)); PA(20:4(5Z,8Z,11Z,14Z)/5-iso PGF2VI); PA(20:4(5Z,8Z,11Z,14Z)/6 keto-PGF1alpha); PA(20:4(5Z,8Z,11Z,14Z)/LTE4); PA(20:4(5Z,8Z,11Z,14Z)/PGD1); PA(20:4(5Z,8Z,11Z,14Z)/PGD2); PA(20:4(5Z,8Z,11Z,14Z)/PGE1); PA(20:4(5Z,8Z,11Z,14Z)/PGE2); PA(20:4(5Z,8Z,11Z,14Z)/PGF1alpha); PA(20:4(5Z,8Z,11Z,14Z)/PGF2alpha); PA(20:4(5Z,8Z,11Z,14Z)/PGJ2); PA(20:4(5Z,8Z,11Z,14Z)/TXB2); PA(20:4(6E,8Z,11Z,13E)-2OH(5S,15S)/10:0); PA(20:4(6E,8Z,11Z,13E)-2OH(5S,15S)/12:0); PA(20:4(6E,8Z,11Z,13E)-2OH(5S,15S)/13:0); PA(20:4(6E,8Z,11Z,13E)-2OH(5S,15S)/14:0); PA(20:4(6E,8Z,11Z,13E)-2OH(5S,15S)/14:1(9Z)); PA(20:4(6E,8Z,11Z,13E)-2OH(5S,15S)/15:0); PA(20:4(6E,8Z,11Z,13E)-2OH(5S,15S)/16:0); PA(20:4(6E,8Z,11Z,13E)-2OH(5S,15S)/16:1(9Z)); PA(20:4(6E,8Z,11Z,13E)-2OH(5S,15S)/17:0); PA(20:4(6E,8Z,11Z,13E)-2OH(5S,15S)/18:0); PA(20:4(6E,8Z,11Z,13E)-2OH(5S,15S)/18:1(11Z)); PA(20:4(6E,8Z,11Z,13E)-2OH(5S,15S)/18:1(9Z)); PA(20:4(6E,8Z,11Z,13E)-2OH(5S,15S)/18:2(9Z,11Z)); PA(20:4(6E,8Z,11Z,13E)-2OH(5S,15S)/18:2(9Z,12Z)); PA(20:4(6E,8Z,11Z,13E)-2OH(5S,15S)/18:3(6Z,9Z,12Z)); PA(20:4(6E,8Z,11Z,13E)-2OH(5S,15S)/18:3(9Z,12Z,15Z)); PA(20:4(6E,8Z,11Z,13E)-2OH(5S,15S)/18:4(6Z,9Z,12Z,15Z)); PA(20:4(6E,8Z,11Z,13E)-2OH(5S,15S)/19:0); PA(20:4(6E,8Z,11Z,13E)-2OH(5S,15S)/19:2(10Z,13Z)); PA(20:4(6E,8Z,11Z,13E)-2OH(5S,15S)/20:0); PA(20:4(6E,8Z,11Z,13E)-2OH(5S,15S)/20:1(11Z)); PA(20:4(6E,8Z,11Z,13E)-2OH(5S,15S)/20:2(11Z,14Z)); PA(20:4(6E,8Z,11Z,13E)-2OH(5S,15S)/20:3(5Z,8Z,11Z)); PA(20:4(6E,8Z,11Z,13E)-2OH(5S,15S)/20:3(8Z,11Z,14Z)); PA(20:4(6E,8Z,11Z,13E)-2OH(5S,15S)/20:4(5Z,8Z,11Z,14Z)); PA(20:4(6E,8Z,11Z,13E)-2OH(5S,15S)/20:4(8Z,11Z,14Z,17Z)); PA(20:4(6E,8Z,11Z,13E)-2OH(5S,15S)/20:5(5Z,8Z,11Z,14Z,17Z)); PA(20:4(6E,8Z,11Z,13E)-2OH(5S,15S)/21:0); PA(20:4(6E,8Z,11Z,13E)-2OH(5S,15S)/22:0); PA(20:4(6E,8Z,11Z,13E)-2OH(5S,15S)/22:1(13Z)); PA(20:4(6E,8Z,11Z,13E)-2OH(5S,15S)/22:2(13Z,16Z)); PA(20:4(6E,8Z,11Z,13E)-2OH(5S,15S)/22:4(7Z,10Z,13Z,16Z)); PA(20:4(6E,8Z,11Z,13E)-2OH(5S,15S)/22:5(4Z,7Z,10Z,13Z,16Z)); PA(20:4(6E,8Z,11Z,13E)-2OH(5S,15S)/22:5(7Z,10Z,13Z,16Z,19Z)); PA(20:4(6E,8Z,11Z,13E)-2OH(5S,15S)/22:6(4Z,7Z,10Z,13Z,16Z,19Z)); PA(20:4(6E,8Z,11Z,13E)-2OH(5S,15S)/24:0); PA(20:4(6E,8Z,11Z,13E)-2OH(5S,15S)/24:1(15Z)); PA(20:4(6E,8Z,11Z,13E)-2OH(5S,15S)/2:0); PA(20:4(6E,8Z,11Z,13E)-2OH(5S,15S)/8:0); PA(20:4(6E,8Z,11Z,13E)-2OH(5S,15S)/a-13:0); PA(20:4(6E,8Z,11Z,13E)-2OH(5S,15S)/a-15:0); PA(20:4(6E,8Z,11Z,13E)-2OH(5S,15S)/a-17:0); PA(20:4(6E,8Z,11Z,13E)-2OH(5S,15S)/a-21:0); PA(20:4(6E,8Z,11Z,13E)-2OH(5S,15S)/a-25:0); PA(20:4(6E,8Z,11Z,13E)-2OH(5S,15S)/i-12:0); PA(20:4(6E,8Z,11Z,13E)-2OH(5S,15S)/i-13:0); PA(20:4(6E,8Z,11Z,13E)-2OH(5S,15S)/i-14:0); PA(20:4(6E,8Z,11Z,13E)-2OH(5S,15S)/i-15:0); PA(20:4(6E,8Z,11Z,13E)-2OH(5S,15S)/i-16:0); PA(20:4(6E,8Z,11Z,13E)-2OH(5S,15S)/i-17:0); PA(20:4(6E,8Z,11Z,13E)-2OH(5S,15S)/i-18:0); PA(20:4(6E,8Z,11Z,13E)-2OH(5S,15S)/i-19:0); PA(20:4(6E,8Z,11Z,13E)-2OH(5S,15S)/i-20:0); PA(20:4(6E,8Z,11Z,13E)-2OH(5S,15S)/i-21:0); PA(20:4(6E,8Z,11Z,13E)-2OH(5S,15S)/i-22:0); PA(20:4(6E,8Z,11Z,13E)-2OH(5S,15S)/i-24:0); PA(20:4(6E,8Z,11Z,13E)-2OH(5S,15S)/P-16:0); PA(20:4(6E,8Z,11Z,14Z)+=O(5)/10:0); PA(20:4(6E,8Z,11Z,14Z)+=O(5)/12:0); PA(20:4(6E,8Z,11Z,14Z)+=O(5)/13:0); PA(20:4(6E,8Z,11Z,14Z)+=O(5)/14:0); PA(20:4(6E,8Z,11Z,14Z)+=O(5)/14:1(9Z)); PA(20:4(6E,8Z,11Z,14Z)+=O(5)/15:0); PA(20:4(6E,8Z,11Z,14Z)+=O(5)/16:0); PA(20:4(6E,8Z,11Z,14Z)+=O(5)/16:1(9Z)); PA(20:4(6E,8Z,11Z,14Z)+=O(5)/17:0); PA(20:4(6E,8Z,11Z,14Z)+=O(5)/18:0); PA(20:4(6E,8Z,11Z,14Z)+=O(5)/18:1(11Z)); PA(20:4(6E,8Z,11Z,14Z)+=O(5)/18:1(9Z)); PA(20:4(6E,8Z,11Z,14Z)+=O(5)/18:2(9Z,11Z)); PA(20:4(6E,8Z,11Z,14Z)+=O(5)/18:2(9Z,12Z)); PA(20:4(6E,8Z,11Z,14Z)+=O(5)/18:3(6Z,9Z,12Z)); PA(20:4(6E,8Z,11Z,14Z)+=O(5)/18:3(9Z,12Z,15Z)); PA(20:4(6E,8Z,11Z,14Z)+=O(5)/18:4(6Z,9Z,12Z,15Z)); PA(20:4(6E,8Z,11Z,14Z)+=O(5)/19:0); PA(20:4(6E,8Z,11Z,14Z)+=O(5)/19:2(10Z,13Z)); PA(20:4(6E,8Z,11Z,14Z)+=O(5)/20:0); PA(20:4(6E,8Z,11Z,14Z)+=O(5)/20:1(11Z)); PA(20:4(6E,8Z,11Z,14Z)+=O(5)/20:2(11Z,14Z)); PA(20:4(6E,8Z,11Z,14Z)+=O(5)/20:3(5Z,8Z,11Z)); PA(20:4(6E,8Z,11Z,14Z)+=O(5)/20:3(8Z,11Z,14Z)); PA(20:4(6E,8Z,11Z,14Z)+=O(5)/20:4(5Z,8Z,11Z,14Z)); PA(20:4(6E,8Z,11Z,14Z)+=O(5)/20:4(8Z,11Z,14Z,17Z)); PA(20:4(6E,8Z,11Z,14Z)+=O(5)/20:5(5Z,8Z,11Z,14Z,17Z)); PA(20:4(6E,8Z,11Z,14Z)+=O(5)/21:0); PA(20:4(6E,8Z,11Z,14Z)+=O(5)/22:0); PA(20:4(6E,8Z,11Z,14Z)+=O(5)/22:1(13Z)); PA(20:4(6E,8Z,11Z,14Z)+=O(5)/22:2(13Z,16Z)); PA(20:4(6E,8Z,11Z,14Z)+=O(5)/22:4(7Z,10Z,13Z,16Z)); PA(20:4(6E,8Z,11Z,14Z)+=O(5)/22:5(4Z,7Z,10Z,13Z,16Z)); PA(20:4(6E,8Z,11Z,14Z)+=O(5)/22:5(7Z,10Z,13Z,16Z,19Z)); PA(20:4(6E,8Z,11Z,14Z)+=O(5)/22:6(4Z,7Z,10Z,13Z,16Z,19Z)); PA(20:4(6E,8Z,11Z,14Z)+=O(5)/24:0); PA(20:4(6E,8Z,11Z,14Z)+=O(5)/24:1(15Z)); PA(20:4(6E,8Z,11Z,14Z)+=O(5)/2:0); PA(20:4(6E,8Z,11Z,14Z)+=O(5)/8:0); PA(20:4(6E,8Z,11Z,14Z)+=O(5)/a-13:0); PA(20:4(6E,8Z,11Z,14Z)+=O(5)/a-15:0); PA(20:4(6E,8Z,11Z,14Z)+=O(5)/a-17:0); PA(20:4(6E,8Z,11Z,14Z)+=O(5)/a-21:0); PA(20:4(6E,8Z,11Z,14Z)+=O(5)/a-25:0); PA(20:4(6E,8Z,11Z,14Z)+=O(5)/i-12:0); PA(20:4(6E,8Z,11Z,14Z)+=O(5)/i-13:0); PA(20:4(6E,8Z,11Z,14Z)+=O(5)/i-14:0); PA(20:4(6E,8Z,11Z,14Z)+=O(5)/i-15:0); PA(20:4(6E,8Z,11Z,14Z)+=O(5)/i-16:0); PA(20:4(6E,8Z,11Z,14Z)+=O(5)/i-17:0); PA(20:4(6E,8Z,11Z,14Z)+=O(5)/i-18:0); PA(20:4(6E,8Z,11Z,14Z)+=O(5)/i-19:0); PA(20:4(6E,8Z,11Z,14Z)+=O(5)/i-20:0); PA(20:4(6E,8Z,11Z,14Z)+=O(5)/i-21:0); PA(20:4(6E,8Z,11Z,14Z)+=O(5)/i-22:0); PA(20:4(6E,8Z,11Z,14Z)+=O(5)/i-24:0); PA(20:4(6E,8Z,11Z,14Z)+=O(5)/P-16:0); PA(20:4(6E,8Z,11Z,14Z)-OH(5S)/10:0); PA(20:4(6E,8Z,11Z,14Z)-OH(5S)/12:0); PA(20:4(6E,8Z,11Z,14Z)-OH(5S)/13:0); PA(20:4(6E,8Z,11Z,14Z)-OH(5S)/14:0); PA(20:4(6E,8Z,11Z,14Z)-OH(5S)/14:1(9Z)); PA(20:4(6E,8Z,11Z,14Z)-OH(5S)/15:0); PA(20:4(6E,8Z,11Z,14Z)-OH(5S)/16:0); PA(20:4(6E,8Z,11Z,14Z)-OH(5S)/16:1(9Z)); PA(20:4(6E,8Z,11Z,14Z)-OH(5S)/17:0); PA(20:4(6E,8Z,11Z,14Z)-OH(5S)/18:0); PA(20:4(6E,8Z,11Z,14Z)-OH(5S)/18:1(11Z)); PA(20:4(6E,8Z,11Z,14Z)-OH(5S)/18:1(9Z)); PA(20:4(6E,8Z,11Z,14Z)-OH(5S)/18:2(9Z,11Z)); PA(20:4(6E,8Z,11Z,14Z)-OH(5S)/18:2(9Z,12Z)); PA(20:4(6E,8Z,11Z,14Z)-OH(5S)/18:3(6Z,9Z,12Z)); PA(20:4(6E,8Z,11Z,14Z)-OH(5S)/18:3(9Z,12Z,15Z)); PA(20:4(6E,8Z,11Z,14Z)-OH(5S)/18:4(6Z,9Z,12Z,15Z)); PA(20:4(6E,8Z,11Z,14Z)-OH(5S)/19:0); PA(20:4(6E,8Z,11Z,14Z)-OH(5S)/19:2(10Z,13Z)); PA(20:4(6E,8Z,11Z,14Z)-OH(5S)/20:0); PA(20:4(6E,8Z,11Z,14Z)-OH(5S)/20:1(11Z)); PA(20:4(6E,8Z,11Z,14Z)-OH(5S)/20:2(11Z,14Z)); PA(20:4(6E,8Z,11Z,14Z)-OH(5S)/20:3(5Z,8Z,11Z)); PA(20:4(6E,8Z,11Z,14Z)-OH(5S)/20:3(8Z,11Z,14Z)); PA(20:4(6E,8Z,11Z,14Z)-OH(5S)/20:4(5Z,8Z,11Z,14Z)); PA(20:4(6E,8Z,11Z,14Z)-OH(5S)/20:4(8Z,11Z,14Z,17Z)); PA(20:4(6E,8Z,11Z,14Z)-OH(5S)/20:5(5Z,8Z,11Z,14Z,17Z)); PA(20:4(6E,8Z,11Z,14Z)-OH(5S)/21:0); PA(20:4(6E,8Z,11Z,14Z)-OH(5S)/22:0); PA(20:4(6E,8Z,11Z,14Z)-OH(5S)/22:1(13Z)); PA(20:4(6E,8Z,11Z,14Z)-OH(5S)/22:2(13Z,16Z)); PA(20:4(6E,8Z,11Z,14Z)-OH(5S)/22:4(7Z,10Z,13Z,16Z)); PA(20:4(6E,8Z,11Z,14Z)-OH(5S)/22:5(4Z,7Z,10Z,13Z,16Z)); PA(20:4(6E,8Z,11Z,14Z)-OH(5S)/22:5(7Z,10Z,13Z,16Z,19Z)); PA(20:4(6E,8Z,11Z,14Z)-OH(5S)/22:6(4Z,7Z,10Z,13Z,16Z,19Z)); PA(20:4(6E,8Z,11Z,14Z)-OH(5S)/24:0); PA(20:4(6E,8Z,11Z,14Z)-OH(5S)/24:1(15Z)); PA(20:4(6E,8Z,11Z,14Z)-OH(5S)/2:0); PA(20:4(6E,8Z,11Z,14Z)-OH(5S)/8:0); PA(20:4(6E,8Z,11Z,14Z)-OH(5S)/a-13:0); PA(20:4(6E,8Z,11Z,14Z)-OH(5S)/a-15:0); PA(20:4(6E,8Z,11Z,14Z)-OH(5S)/a-17:0); PA(20:4(6E,8Z,11Z,14Z)-OH(5S)/a-21:0); PA(20:4(6E,8Z,11Z,14Z)-OH(5S)/a-25:0); PA(20:4(6E,8Z,11Z,14Z)-OH(5S)/i-12:0); PA(20:4(6E,8Z,11Z,14Z)-OH(5S)/i-13:0); PA(20:4(6E,8Z,11Z,14Z)-OH(5S)/i-14:0); PA(20:4(6E,8Z,11Z,14Z)-OH(5S)/i-15:0); PA(20:4(6E,8Z,11Z,14Z)-OH(5S)/i-16:0); PA(20:4(6E,8Z,11Z,14Z)-OH(5S)/i-17:0); PA(20:4(6E,8Z,11Z,14Z)-OH(5S)/i-18:0); PA(20:4(6E,8Z,11Z,14Z)-OH(5S)/i-19:0); PA(20:4(6E,8Z,11Z,14Z)-OH(5S)/i-20:0); PA(20:4(6E,8Z,11Z,14Z)-OH(5S)/i-21:0); PA(20:4(6E,8Z,11Z,14Z)-OH(5S)/i-22:0); PA(20:4(6E,8Z,11Z,14Z)-OH(5S)/i-24:0); PA(20:4(6E,8Z,11Z,14Z)-OH(5S)/P-16:0); PA(20:4(6Z,8E,10E,14Z)-2OH(5S,12R)/10:0); PA(20:4(6Z,8E,10E,14Z)-2OH(5S,12R)/12:0); PA(20:4(6Z,8E,10E,14Z)-2OH(5S,12R)/13:0); PA(20:4(6Z,8E,10E,14Z)-2OH(5S,12R)/14:0); PA(20:4(6Z,8E,10E,14Z)-2OH(5S,12R)/14:1(9Z)); PA(20:4(6Z,8E,10E,14Z)-2OH(5S,12R)/15:0); PA(20:4(6Z,8E,10E,14Z)-2OH(5S,12R)/16:0); PA(20:4(6Z,8E,10E,14Z)-2OH(5S,12R)/16:1(9Z)); PA(20:4(6Z,8E,10E,14Z)-2OH(5S,12R)/17:0); PA(20:4(6Z,8E,10E,14Z)-2OH(5S,12R)/18:0); PA(20:4(6Z,8E,10E,14Z)-2OH(5S,12R)/18:1(11Z)); PA(20:4(6Z,8E,10E,14Z)-2OH(5S,12R)/18:1(9Z)); PA(20:4(6Z,8E,10E,14Z)-2OH(5S,12R)/18:2(9Z,11Z)); PA(20:4(6Z,8E,10E,14Z)-2OH(5S,12R)/18:2(9Z,12Z)); PA(20:4(6Z,8E,10E,14Z)-2OH(5S,12R)/18:3(6Z,9Z,12Z)); PA(20:4(6Z,8E,10E,14Z)-2OH(5S,12R)/18:3(9Z,12Z,15Z)); PA(20:4(6Z,8E,10E,14Z)-2OH(5S,12R)/18:4(6Z,9Z,12Z,15Z)); PA(20:4(6Z,8E,10E,14Z)-2OH(5S,12R)/19:0); PA(20:4(6Z,8E,10E,14Z)-2OH(5S,12R)/19:2(10Z,13Z)); PA(20:4(6Z,8E,10E,14Z)-2OH(5S,12R)/20:0); PA(20:4(6Z,8E,10E,14Z)-2OH(5S,12R)/20:1(11Z)); PA(20:4(6Z,8E,10E,14Z)-2OH(5S,12R)/20:2(11Z,14Z)); PA(20:4(6Z,8E,10E,14Z)-2OH(5S,12R)/20:3(5Z,8Z,11Z)); PA(20:4(6Z,8E,10E,14Z)-2OH(5S,12R)/20:3(8Z,11Z,14Z)); PA(20:4(6Z,8E,10E,14Z)-2OH(5S,12R)/20:4(5Z,8Z,11Z,14Z)); PA(20:4(6Z,8E,10E,14Z)-2OH(5S,12R)/20:4(8Z,11Z,14Z,17Z)); PA(20:4(6Z,8E,10E,14Z)-2OH(5S,12R)/20:5(5Z,8Z,11Z,14Z,17Z)); PA(20:4(6Z,8E,10E,14Z)-2OH(5S,12R)/21:0); PA(20:4(6Z,8E,10E,14Z)-2OH(5S,12R)/22:0); PA(20:4(6Z,8E,10E,14Z)-2OH(5S,12R)/22:1(13Z)); PA(20:4(6Z,8E,10E,14Z)-2OH(5S,12R)/22:2(13Z,16Z)); PA(20:4(6Z,8E,10E,14Z)-2OH(5S,12R)/22:4(7Z,10Z,13Z,16Z)); PA(20:4(6Z,8E,10E,14Z)-2OH(5S,12R)/22:5(4Z,7Z,10Z,13Z,16Z)); PA(20:4(6Z,8E,10E,14Z)-2OH(5S,12R)/22:5(7Z,10Z,13Z,16Z,19Z)); PA(20:4(6Z,8E,10E,14Z)-2OH(5S,12R)/22:6(4Z,7Z,10Z,13Z,16Z,19Z)); PA(20:4(6Z,8E,10E,14Z)-2OH(5S,12R)/24:0); PA(20:4(6Z,8E,10E,14Z)-2OH(5S,12R)/24:1(15Z)); PA(20:4(6Z,8E,10E,14Z)-2OH(5S,12R)/2:0); PA(20:4(6Z,8E,10E,14Z)-2OH(5S,12R)/8:0); PA(20:4(6Z,8E,10E,14Z)-2OH(5S,12R)/a-13:0); PA(20:4(6Z,8E,10E,14Z)-2OH(5S,12R)/a-15:0); PA(20:4(6Z,8E,10E,14Z)-2OH(5S,12R)/a-17:0); PA(20:4(6Z,8E,10E,14Z)-2OH(5S,12R)/a-21:0); PA(20:4(6Z,8E,10E,14Z)-2OH(5S,12R)/a-25:0); PA(20:4(6Z,8E,10E,14Z)-2OH(5S,12R)/i-12:0); PA(20:4(6Z,8E,10E,14Z)-2OH(5S,12R)/i-13:0); PA(20:4(6Z,8E,10E,14Z)-2OH(5S,12R)/i-14:0); PA(20:4(6Z,8E,10E,14Z)-2OH(5S,12R)/i-15:0); PA(20:4(6Z,8E,10E,14Z)-2OH(5S,12R)/i-16:0); PA(20:4(6Z,8E,10E,14Z)-2OH(5S,12R)/i-17:0); PA(20:4(6Z,8E,10E,14Z)-2OH(5S,12R)/i-18:0); PA(20:4(6Z,8E,10E,14Z)-2OH(5S,12R)/i-19:0); PA(20:4(6Z,8E,10E,14Z)-2OH(5S,12R)/i-20:0); PA(20:4(6Z,8E,10E,14Z)-2OH(5S,12R)/i-21:0); PA(20:4(6Z,8E,10E,14Z)-2OH(5S,12R)/i-22:0); PA(20:4(6Z,8E,10E,14Z)-2OH(5S,12R)/i-24:0); PA(20:4(6Z,8E,10E,14Z)-2OH(5S,12R)/P-16:0); PA(20:4(7E,9E,11Z,13E)-3OH(5S,6R,15S)/10:0); PA(20:4(7E,9E,11Z,13E)-3OH(5S,6R,15S)/12:0); PA(20:4(7E,9E,11Z,13E)-3OH(5S,6R,15S)/13:0); PA(20:4(7E,9E,11Z,13E)-3OH(5S,6R,15S)/14:0); PA(20:4(7E,9E,11Z,13E)-3OH(5S,6R,15S)/14:1(9Z)); PA(20:4(7E,9E,11Z,13E)-3OH(5S,6R,15S)/15:0); PA(20:4(7E,9E,11Z,13E)-3OH(5S,6R,15S)/16:0); PA(20:4(7E,9E,11Z,13E)-3OH(5S,6R,15S)/16:1(9Z)); PA(20:4(7E,9E,11Z,13E)-3OH(5S,6R,15S)/17:0); PA(20:4(7E,9E,11Z,13E)-3OH(5S,6R,15S)/18:0); PA(20:4(7E,9E,11Z,13E)-3OH(5S,6R,15S)/18:1(11Z)); PA(20:4(7E,9E,11Z,13E)-3OH(5S,6R,15S)/18:1(9Z)); PA(20:4(7E,9E,11Z,13E)-3OH(5S,6R,15S)/18:2(9Z,11Z)); PA(20:4(7E,9E,11Z,13E)-3OH(5S,6R,15S)/18:2(9Z,12Z)); PA(20:4(7E,9E,11Z,13E)-3OH(5S,6R,15S)/18:3(6Z,9Z,12Z)); PA(20:4(7E,9E,11Z,13E)-3OH(5S,6R,15S)/18:3(9Z,12Z,15Z)); PA(20:4(7E,9E,11Z,13E)-3OH(5S,6R,15S)/18:4(6Z,9Z,12Z,15Z)); PA(20:4(7E,9E,11Z,13E)-3OH(5S,6R,15S)/19:0); PA(20:4(7E,9E,11Z,13E)-3OH(5S,6R,15S)/19:2(10Z,13Z)); PA(20:4(7E,9E,11Z,13E)-3OH(5S,6R,15S)/20:0); PA(20:4(7E,9E,11Z,13E)-3OH(5S,6R,15S)/20:1(11Z)); PA(20:4(7E,9E,11Z,13E)-3OH(5S,6R,15S)/20:2(11Z,14Z)); PA(20:4(7E,9E,11Z,13E)-3OH(5S,6R,15S)/20:3(5Z,8Z,11Z)); PA(20:4(7E,9E,11Z,13E)-3OH(5S,6R,15S)/20:3(8Z,11Z,14Z)); PA(20:4(7E,9E,11Z,13E)-3OH(5S,6R,15S)/20:4(5Z,8Z,11Z,14Z)); PA(20:4(7E,9E,11Z,13E)-3OH(5S,6R,15S)/20:4(8Z,11Z,14Z,17Z)); PA(20:4(7E,9E,11Z,13E)-3OH(5S,6R,15S)/20:5(5Z,8Z,11Z,14Z,17Z)); PA(20:4(7E,9E,11Z,13E)-3OH(5S,6R,15S)/21:0); PA(20:4(7E,9E,11Z,13E)-3OH(5S,6R,15S)/22:0); PA(20:4(7E,9E,11Z,13E)-3OH(5S,6R,15S)/22:1(13Z)); PA(20:4(7E,9E,11Z,13E)-3OH(5S,6R,15S)/22:2(13Z,16Z)); PA(20:4(7E,9E,11Z,13E)-3OH(5S,6R,15S)/22:4(7Z,10Z,13Z,16Z)); PA(20:4(7E,9E,11Z,13E)-3OH(5S,6R,15S)/22:5(4Z,7Z,10Z,13Z,16Z)); PA(20:4(7E,9E,11Z,13E)-3OH(5S,6R,15S)/22:5(7Z,10Z,13Z,16Z,19Z)); PA(20:4(7E,9E,11Z,13E)-3OH(5S,6R,15S)/22:6(4Z,7Z,10Z,13Z,16Z,19Z)); PA(20:4(7E,9E,11Z,13E)-3OH(5S,6R,15S)/24:0); PA(20:4(7E,9E,11Z,13E)-3OH(5S,6R,15S)/24:1(15Z)); PA(20:4(7E,9E,11Z,13E)-3OH(5S,6R,15S)/2:0); PA(20:4(7E,9E,11Z,13E)-3OH(5S,6R,15S)/8:0); PA(20:4(7E,9E,11Z,13E)-3OH(5S,6R,15S)/a-13:0); PA(20:4(7E,9E,11Z,13E)-3OH(5S,6R,15S)/a-15:0); PA(20:4(7E,9E,11Z,13E)-3OH(5S,6R,15S)/a-17:0); PA(20:4(7E,9E,11Z,13E)-3OH(5S,6R,15S)/a-21:0); PA(20:4(7E,9E,11Z,13E)-3OH(5S,6R,15S)/a-25:0); PA(20:4(7E,9E,11Z,13E)-3OH(5S,6R,15S)/i-12:0); PA(20:4(7E,9E,11Z,13E)-3OH(5S,6R,15S)/i-13:0); PA(20:4(7E,9E,11Z,13E)-3OH(5S,6R,15S)/i-14:0); PA(20:4(7E,9E,11Z,13E)-3OH(5S,6R,15S)/i-15:0); PA(20:4(7E,9E,11Z,13E)-3OH(5S,6R,15S)/i-16:0); PA(20:4(7E,9E,11Z,13E)-3OH(5S,6R,15S)/i-17:0); PA(20:4(7E,9E,11Z,13E)-3OH(5S,6R,15S)/i-18:0); PA(20:4(7E,9E,11Z,13E)-3OH(5S,6R,15S)/i-19:0); PA(20:4(7E,9E,11Z,13E)-3OH(5S,6R,15S)/i-20:0); PA(20:4(7E,9E,11Z,13E)-3OH(5S,6R,15S)/i-21:0); PA(20:4(7E,9E,11Z,13E)-3OH(5S,6R,15S)/i-22:0); PA(20:4(7E,9E,11Z,13E)-3OH(5S,6R,15S)/i-24:0); PA(20:4(7E,9E,11Z,13E)-3OH(5S,6R,15S)/P-16:0); PA(20:4(8Z,11Z,14Z,17Z)-2OH(5S,6R)/10:0); PA(20:4(8Z,11Z,14Z,17Z)-2OH(5S,6R)/12:0); PA(20:4(8Z,11Z,14Z,17Z)-2OH(5S,6R)/13:0); PA(20:4(8Z,11Z,14Z,17Z)-2OH(5S,6R)/14:0); PA(20:4(8Z,11Z,14Z,17Z)-2OH(5S,6R)/14:1(9Z)); PA(20:4(8Z,11Z,14Z,17Z)-2OH(5S,6R)/15:0); PA(20:4(8Z,11Z,14Z,17Z)-2OH(5S,6R)/16:0); PA(20:4(8Z,11Z,14Z,17Z)-2OH(5S,6R)/16:1(9Z)); PA(20:4(8Z,11Z,14Z,17Z)-2OH(5S,6R)/17:0); PA(20:4(8Z,11Z,14Z,17Z)-2OH(5S,6R)/18:0); PA(20:4(8Z,11Z,14Z,17Z)-2OH(5S,6R)/18:1(11Z)); PA(20:4(8Z,11Z,14Z,17Z)-2OH(5S,6R)/18:1(9Z)); PA(20:4(8Z,11Z,14Z,17Z)-2OH(5S,6R)/18:2(9Z,11Z)); PA(20:4(8Z,11Z,14Z,17Z)-2OH(5S,6R)/18:2(9Z,12Z)); PA(20:4(8Z,11Z,14Z,17Z)-2OH(5S,6R)/18:3(6Z,9Z,12Z)); PA(20:4(8Z,11Z,14Z,17Z)-2OH(5S,6R)/18:3(9Z,12Z,15Z)); PA(20:4(8Z,11Z,14Z,17Z)-2OH(5S,6R)/18:4(6Z,9Z,12Z,15Z)); PA(20:4(8Z,11Z,14Z,17Z)-2OH(5S,6R)/19:0); PA(20:4(8Z,11Z,14Z,17Z)-2OH(5S,6R)/19:2(10Z,13Z)); PA(20:4(8Z,11Z,14Z,17Z)-2OH(5S,6R)/20:0); PA(20:4(8Z,11Z,14Z,17Z)-2OH(5S,6R)/20:1(11Z)); PA(20:4(8Z,11Z,14Z,17Z)-2OH(5S,6R)/20:2(11Z,14Z)); PA(20:4(8Z,11Z,14Z,17Z)-2OH(5S,6R)/20:3(5Z,8Z,11Z)); PA(20:4(8Z,11Z,14Z,17Z)-2OH(5S,6R)/20:3(8Z,11Z,14Z)); PA(20:4(8Z,11Z,14Z,17Z)-2OH(5S,6R)/20:4(5Z,8Z,11Z,14Z)); PA(20:4(8Z,11Z,14Z,17Z)-2OH(5S,6R)/20:4(8Z,11Z,14Z,17Z)); PA(20:4(8Z,11Z,14Z,17Z)-2OH(5S,6R)/20:5(5Z,8Z,11Z,14Z,17Z)); PA(20:4(8Z,11Z,14Z,17Z)-2OH(5S,6R)/21:0); PA(20:4(8Z,11Z,14Z,17Z)-2OH(5S,6R)/22:0); PA(20:4(8Z,11Z,14Z,17Z)-2OH(5S,6R)/22:1(13Z)); PA(20:4(8Z,11Z,14Z,17Z)-2OH(5S,6R)/22:2(13Z,16Z)); PA(20:4(8Z,11Z,14Z,17Z)-2OH(5S,6R)/22:4(7Z,10Z,13Z,16Z)); PA(20:4(8Z,11Z,14Z,17Z)-2OH(5S,6R)/22:5(4Z,7Z,10Z,13Z,16Z)); PA(20:4(8Z,11Z,14Z,17Z)-2OH(5S,6R)/22:5(7Z,10Z,13Z,16Z,19Z)); PA(20:4(8Z,11Z,14Z,17Z)-2OH(5S,6R)/22:6(4Z,7Z,10Z,13Z,16Z,19Z)); PA(20:4(8Z,11Z,14Z,17Z)-2OH(5S,6R)/24:0); PA(20:4(8Z,11Z,14Z,17Z)-2OH(5S,6R)/24:1(15Z)); PA(20:4(8Z,11Z,14Z,17Z)-2OH(5S,6R)/2:0); PA(20:4(8Z,11Z,14Z,17Z)-2OH(5S,6R)/8:0); PA(20:4(8Z,11Z,14Z,17Z)-2OH(5S,6R)/a-13:0); PA(20:4(8Z,11Z,14Z,17Z)-2OH(5S,6R)/a-15:0); PA(20:4(8Z,11Z,14Z,17Z)-2OH(5S,6R)/a-17:0); PA(20:4(8Z,11Z,14Z,17Z)-2OH(5S,6R)/a-21:0); PA(20:4(8Z,11Z,14Z,17Z)-2OH(5S,6R)/a-25:0); PA(20:4(8Z,11Z,14Z,17Z)-2OH(5S,6R)/i-12:0); PA(20:4(8Z,11Z,14Z,17Z)-2OH(5S,6R)/i-13:0); PA(20:4(8Z,11Z,14Z,17Z)-2OH(5S,6R)/i-14:0); PA(20:4(8Z,11Z,14Z,17Z)-2OH(5S,6R)/i-15:0); PA(20:4(8Z,11Z,14Z,17Z)-2OH(5S,6R)/i-16:0); PA(20:4(8Z,11Z,14Z,17Z)-2OH(5S,6R)/i-17:0); PA(20:4(8Z,11Z,14Z,17Z)-2OH(5S,6R)/i-18:0); PA(20:4(8Z,11Z,14Z,17Z)-2OH(5S,6R)/i-19:0); PA(20:4(8Z,11Z,14Z,17Z)-2OH(5S,6R)/i-20:0); PA(20:4(8Z,11Z,14Z,17Z)-2OH(5S,6R)/i-21:0); PA(20:4(8Z,11Z,14Z,17Z)-2OH(5S,6R)/i-22:0); PA(20:4(8Z,11Z,14Z,17Z)-2OH(5S,6R)/i-24:0); PA(20:4(8Z,11Z,14Z,17Z)-2OH(5S,6R)/P-16:0); PA(20:4(8Z,11Z,14Z,17Z)/14:0); PA(20:4(8Z,11Z,14Z,17Z)/14:1(9Z)); PA(20:4(8Z,11Z,14Z,17Z)/15:0); PA(20:4(8Z,11Z,14Z,17Z)/16:0); PA(20:4(8Z,11Z,14Z,17Z)/16:1(9Z)); PA(20:4(8Z,11Z,14Z,17Z)/18:0); PA(20:4(8Z,11Z,14Z,17Z)/18:1(11Z)); PA(20:4(8Z,11Z,14Z,17Z)/18:1(12Z)-2OH(9,10)); PA(20:4(8Z,11Z,14Z,17Z)/18:1(12Z)-O(9S,10R)); PA(20:4(8Z,11Z,14Z,17Z)/18:1(9Z)); PA(20:4(8Z,11Z,14Z,17Z)/18:1(9Z)-O(12,13)); PA(20:4(8Z,11Z,14Z,17Z)/18:2(10E,12Z)+=O(9)); PA(20:4(8Z,11Z,14Z,17Z)/18:2(9Z,11E)+=O(13)); PA(20:4(8Z,11Z,14Z,17Z)/18:2(9Z,12Z)); PA(20:4(8Z,11Z,14Z,17Z)/18:3(10,12,15)-OH(9)); PA(20:4(8Z,11Z,14Z,17Z)/18:3(6Z,9Z,12Z)); PA(20:4(8Z,11Z,14Z,17Z)/18:3(9,11,15)-OH(13)); PA(20:4(8Z,11Z,14Z,17Z)/18:3(9Z,12Z,15Z)); PA(20:4(8Z,11Z,14Z,17Z)/18:4(6Z,9Z,12Z,15Z)); PA(20:4(8Z,11Z,14Z,17Z)/20:0); PA(20:4(8Z,11Z,14Z,17Z)/20:1(11Z)); PA(20:4(8Z,11Z,14Z,17Z)/20:2(11Z,14Z)); PA(20:4(8Z,11Z,14Z,17Z)/20:3(5Z,11Z,14Z)-O(8,9)); PA(20:4(8Z,11Z,14Z,17Z)/20:3(5Z,8Z,11Z)); PA(20:4(8Z,11Z,14Z,17Z)/20:3(5Z,8Z,11Z)-O(14R,15S)); PA(20:4(8Z,11Z,14Z,17Z)/20:3(5Z,8Z,14Z)-O(11S,12R)); PA(20:4(8Z,11Z,14Z,17Z)/20:3(6,8,11)-OH(5)); PA(20:4(8Z,11Z,14Z,17Z)/20:3(8Z,11Z,14Z)); PA(20:4(8Z,11Z,14Z,17Z)/20:3(8Z,11Z,14Z)-2OH(5,6)); PA(20:4(8Z,11Z,14Z,17Z)/20:3(8Z,11Z,14Z)-O(5,6)); PA(20:4(8Z,11Z,14Z,17Z)/20:4(5E,8Z,12Z,14Z)-OH(11R)); PA(20:4(8Z,11Z,14Z,17Z)/20:4(5Z,7E,11Z,14Z)-OH(9)); PA(20:4(8Z,11Z,14Z,17Z)/20:4(5Z,8Z,10E,14Z)-OH(12S)); PA(20:4(8Z,11Z,14Z,17Z)/20:4(5Z,8Z,11Z,13E)+=O(15)); PA(20:4(8Z,11Z,14Z,17Z)/20:4(5Z,8Z,11Z,13E)-OH(15S)); PA(20:4(8Z,11Z,14Z,17Z)/20:4(5Z,8Z,11Z,14Z)); PA(20:4(8Z,11Z,14Z,17Z)/20:4(5Z,8Z,11Z,14Z)-OH(16R)); PA(20:4(8Z,11Z,14Z,17Z)/20:4(5Z,8Z,11Z,14Z)-OH(17)); PA(20:4(8Z,11Z,14Z,17Z)/20:4(5Z,8Z,11Z,14Z)-OH(18R)); PA(20:4(8Z,11Z,14Z,17Z)/20:4(5Z,8Z,11Z,14Z)-OH(19S)); PA(20:4(8Z,11Z,14Z,17Z)/20:4(5Z,8Z,11Z,14Z)-OH(20)); PA(20:4(8Z,11Z,14Z,17Z)/20:4(6E,8Z,11Z,13E)-2OH(5S,15S)); PA(20:4(8Z,11Z,14Z,17Z)/20:4(6E,8Z,11Z,14Z)+=O(5)); PA(20:4(8Z,11Z,14Z,17Z)/20:4(6E,8Z,11Z,14Z)-OH(5S)); PA(20:4(8Z,11Z,14Z,17Z)/20:4(6Z,8E,10E,14Z)-2OH(5S,12R)); PA(20:4(8Z,11Z,14Z,17Z)/20:4(7E,9E,11Z,13E)-3OH(5S,6R,15S)); PA(20:4(8Z,11Z,14Z,17Z)/20:4(8Z,11Z,14Z,17Z)); PA(20:4(8Z,11Z,14Z,17Z)/20:4(8Z,11Z,14Z,17Z)-2OH(5S,6R)); PA(20:4(8Z,11Z,14Z,17Z)/20:5(5Z,8Z,10E,14Z,17Z)-OH(12)); PA(20:4(8Z,11Z,14Z,17Z)/20:5(5Z,8Z,11Z,14Z,16E)-OH(18)); PA(20:4(8Z,11Z,14Z,17Z)/20:5(5Z,8Z,11Z,14Z,16E)-OH(18R)); PA(20:4(8Z,11Z,14Z,17Z)/20:5(5Z,8Z,11Z,14Z,17Z))